blankName (saracardoso/Metabolic_Models): Glycine, serine and threonine metabolism
Organism: Homo sapiens
63 reactions and 50 genes.

- ATP + glycerate → 3-phospho-D-glycerate + ADP + H+ in the cytosol. MAR00457 (EC 2.7.1.31), encoded by GLYCTK. PMID 16753811, 216417, 2537226, 6252205.
- 3-phospho-D-glycerate + NAD+ ⇌ 3-phosphonooxypyruvate + H+ + NADH in the cytosol. MAR03839 (EC 1.1.1.95), encoded by PHGDH or UBAC2. PMID 14645240.
- 3-phosphonooxypyruvate + glutamate ⇌ 3-phosphoserine + AKG in the cytosol. MAR03841 (EC 2.6.1.52), encoded by PSAT1. PMID 12633500, 6089514.
- 3-phosphoserine + H2O → Pi + serine in the cytosol. MAR03843 (EC 3.1.3.3), encoded by VPS29 or PSPH. PMID 4307821. Closed in the default model.
- serine + THF → 5,10-methylene-THF + glycine + H2O in the cytosol. MAR03845 (EC 2.1.2.1), encoded by SHMT1. PMID 10762066, 6821365, 8505317. Closed in the default model.
- glycine + SAM → H+ + SAH + sarcosine in the cytosol. MAR03901 (EC 2.1.1.20), encoded by GNMT. PMID 9597750.
- formaldehyde + H+ + NADPH + sarcosine ⇌ dimethylglycine + H2O + NADP+ in the cytosol. MAR04700 (EC 1.5.8.4), encoded by PDPR or DMGDH.
- arginine + glycine ⇌ guanidinoacetate + ornithine in the cytosol. MAR04582 (EC 2.1.4.1), encoded by GATM. PMID 15465786, 9148748.
- glycine + hexanoyl-CoA → CoA + H+ + Hexanoyl-Glycine in the cytosol. Formation of Hexanoyl-Glycine (EC 2.3.1.13), encoded by GLYAT. PMID 500826, 8283379, 22133302, 8725270. Closed in the default model.
- glycine + Suberyl Coenzyme A → CoA + H+ + Suberyl-Glycine in the cytosol. Formation of Suberyl-Glycine (EC 2.3.1.13), encoded by GLYAT. PMID 2775902, 947635. Closed in the default model.
- serine → H+ + NH3 + pyruvate in the cytosol. MAR03883 (EC 4.3.1.17, 4.3.1.19), encoded by SDS or SDSL or SRR. PMID 4433562. Closed in the default model.
- pyruvate + serine → alanine + hydroxypyruvate in the cytosol. MAR04198 (EC 2.6.1.51), encoded by AGXT. PMID 10347152, 6469715.
- serine → dehydroalanine + H2O in the cytosol. MAR04200 (EC 4.3.1.17, 4.3.1.19), encoded by SDS or SDSL or SRR. PMID 4433562. Closed in the default model.
- dehydroalanine + H2O → H+ + NH3 + pyruvate in the cytosol. MAR03974 (EC 4.3.1.17, 4.3.1.19), encoded by SDS or SDSL or SRR. PMID 15618015, 4156834. Closed in the default model.
- ATP + glycerate → 3-phospho-D-glycerate + ADP + H+ in the mitochondria. MAR00460 (EC 2.7.1.31), encoded by GLYCTK. PMID 16753811, 216417, 2537226, 6252205.
- CoA + H+ + isobutyrylglycine → glycine + isobutyryl-CoA in the mitochondria. MAR03750 (EC 2.3.1.13), encoded by GLYAT or GLYATL2 or GLYATL1. PMID 3707752. Closed in the default model.
- CoA + H+ + isovalerylglycine ⇌ glycine + isovaleryl-CoA in the mitochondria. MAR03771 (EC 2.3.1.13), encoded by GLYAT or GLYATL2 or GLYATL1. PMID 3707752.
- 2-methylbutyryl-CoA + glycine → 2-methylbutyrylglycine + CoA + H+ in the mitochondria. MAR03782 (EC 2.3.1.13), encoded by GLYAT or GLYATL2 or GLYATL1. PMID 3707752. Closed in the default model.
- CoA + L-2-amino-3-oxobutanoic acid ⇌ acetyl-CoA + glycine in the mitochondria. MAR03847 (EC 2.3.1.29), encoded by GCAT.
- acetyl-CoA + glycine → CoA + H+ + Acetyl-Glycine in the mitochondria. Acetylation of Glycine, no gene assigned. PMID 24816252.
- acetyl-CoA + threonine → CoA + H+ + Acetyl-Threonine in the mitochondria. Acetylation of Threonine, no gene assigned. PMID 24816252. Closed in the default model.
- acetyl-CoA + homoserine → CoA + H+ + Acetylhomoserine in the mitochondria. Acetylation of Homoserine, no gene assigned. PMID 24816252. Closed in the default model.
- glycine + H+ + succinyl-CoA → 5-aminolevulinate + CO2 + CoA in the mitochondria. MAR04742 (EC 2.3.1.37), encoded by ALAS1 or ALAS2 or CPNE7. PMID 7592562.
- 5,10-methylene-THF + glycine + H2O ⇌ serine + THF in the mitochondria. MAR04792 (EC 2.1.2.1), encoded by SHMT2. PMID 10762066, 6821365, 8505317.
- S-aminomethyldihydrolipoamide + THF → 5,10-methylene-THF + dihydrolipoamide + H+ + NH3 in the mitochondria. MAR08434 (EC 1.8.1.4, 2.1.2.10), encoded by DLD and GCSH and AMT and GLDC.
- H+ + lipoamide + NADH ⇌ dihydrolipoamide + NAD+ in the mitochondria. MAR06409 (EC 1.8.1.4, 2.1.2.10), encoded by DLD and GCSH and AMT and GLDC. PMID 2643922.
- S-aminomethyldihydrolipoylprotein + THF → 5,10-methylene-THF + dihydrolipoylprotein + H+ + NH3 in the mitochondria. MAR08436 (EC 1.8.1.4, 2.1.2.10), encoded by DLD and GCSH and AMT and GLDC.
- H+ + lipoylprotein + NADH ⇌ dihydrolipoylprotein + NAD+ in the mitochondria. MAR08437 (EC 1.8.1.4, 2.1.2.10), encoded by DLD and GCSH and AMT and GLDC.
- glycine + H+ + lipoamide → CO2 + S-aminomethyldihydrolipoamide in the mitochondria. MAR08433 (EC 1.8.1.4, 2.1.2.10), encoded by DLD and GCSH and AMT and GLDC.
- glycine + H+ + lipoylprotein → CO2 + S-aminomethyldihydrolipoylprotein in the mitochondria. MAR08435 (EC 1.4.4.2), encoded by DLD and GCSH and AMT and GLDC.
- glycine + propanoyl-CoA → CoA + H+ + Propionyl-Glycine in the mitochondria. Formation of Propionyl-Glycine (EC 2.3.1.13), encoded by GLYAT. Closed in the default model.
- glycine + tiglyl-CoA → CoA + H+ + Tiglyl Glycine in the mitochondria. Formation of Tiglylglycine (EC 2.3.1.13), encoded by GLYAT. Closed in the default model.
- FADH2 + methacrylyl-CoA ⇌ FAD + isobutyryl-CoA in the mitochondria. MAR03752 (EC 1.3.8.5), encoded by ACADSB.
- 3-methylcrotonoylglycine + CoA + H+ → 3-methylcrotonyl-CoA + glycine in the mitochondria. MAR03772 (EC 2.3.1.13), encoded by GLYAT or GLYATL2 or GLYATL1. PMID 657530, 11406611. Closed in the default model.
- 3-methylcrotonyl-CoA + FADH2 → FAD + isovaleryl-CoA in the mitochondria. MAR03770 (EC 1.3.8.5), encoded by ACADSB. Closed in the default model.
- 2-methylbutyryl-CoA + FAD ⇌ FADH2 + tiglyl-CoA in the mitochondria. MAR03784 (EC 1.3.8.5), encoded by ACADSB.
- H2O + O2 + sarcosine → formaldehyde + glycine + H2O2 in the peroxisome. MAR03849 (EC 1.5.3.1, 1.5.99.1), encoded by SARDH or PIPOX. Closed in the default model.
- glycine + H2O + O2 → glyoxalate + H+ + H2O2 + NH3 in the peroxisome. MAR04789 (EC 1.4.3.3), encoded by DAO. Closed in the default model.
- alanine + glyoxalate → glycine + pyruvate in the peroxisome. MAR04791 (EC 2.6.1.44), encoded by AGXT. Closed in the default model.
- pyruvate + serine → alanine + hydroxypyruvate in the peroxisome. MAR04467 (EC 2.6.1.51), encoded by AGXT. Closed in the default model.
- aminoacetone + H2O + O2 → H+ + H2O2 + methylglyoxal + NH3 in the cytosol. MAR03852 (EC 1.4.3.21), encoded by AOC3. Closed in the default model.
- H+ + methylglyoxal + NADH → D-lactaldehyde + NAD+ in the cytosol. MAR03856 (EC 1.1.1.79, 1.1.1.81), encoded by GRHPR.
- H+ + L-2-amino-3-oxobutanoic acid → aminoacetone + CO2 in the mitochondria. MAR03860, no gene assigned.
- 2-amino-3-oxoadipate + CoA → glycine + succinyl-CoA in the mitochondria. MAR03939 (EC 2.3.1.37), encoded by ALAS1 or ALAS2 or CPNE7. PMID 7592562. Closed in the default model.
- H2O + N-acetyl-L-alanine → acetate + alanine in the cytosol. MAR04199 (EC 3.5.1.14), encoded by ABHD14A-ACY1 or ACY1. PMID 9518469. Closed in the default model.
- ATP + creatine → ADP + creatine-phosphate + H+ in the cytosol. MAR04584 (EC 2.7.3.2), encoded by CKM or CKMT2 or CKB or CKMT1A or CKMT1B. Closed in the default model.
- choline + NAD+ → betaine_aldehyde + H+ + NADH in the cytosol. MAR04696 (EC 1.1.99.1), encoded by CHDH.
- betaine_aldehyde + H2O + NAD+ → betaine + 2 H+ + NADH in the cytosol. MAR04697 (EC 1.2.1.8), encoded by ALDH7A1. PMID 10505788, 7646513.
- betaine + homocysteine → dimethylglycine + methionine in the cytosol. MAR04699 (EC 2.1.1.5), encoded by BHMT2 or BHMT. Closed in the default model.
- betaine_aldehyde + H2O + NADP+ → betaine + 2 H+ + NADPH in the cytosol. MAR04698 (EC 1.2.1.8), encoded by ALDH7A1. PMID 10505788, 7646513. Closed in the default model.
- alanine + glyoxalate → glycine + pyruvate in the mitochondria. MAR04788 (EC 2.6.1.44), encoded by AGXT2 or AGXT.
- dimethylglycine + FAD + H2O → FADH2 + formaldehyde + sarcosine in the mitochondria. MAR08439 (EC 1.5.8.4), encoded by DMGDH. Closed in the default model.
- choline + FAD → betaine_aldehyde + FADH2 in the mitochondria. MAR08441 (EC 1.1.99.1), encoded by CHDH. Closed in the default model.
- betaine_aldehyde + H2O + NAD+ → betaine + 2 H+ + NADH in the mitochondria. MAR08440 (EC 1.2.1.8), encoded by ALDH7A1. Closed in the default model.
- ATP + homoserine → ADP + H+ + O-phospho-L-homoserine in the cytosol. MAR09718 (EC 2.7.1.39), no gene assigned.
- H2O + O-phospho-L-homoserine → Pi + threonine in the cytosol. MAR09486 (EC 4.2.3.1), encoded by THNSL1.
- threonine → acetaldehyde + glycine in the cytosol. MAR04284, no gene assigned. Closed in the default model.
- threonine → 2-oxobutyrate + H+ + NH3 in the cytosol. MAR04348 (EC 4.3.1.19), encoded by SDS or SDSL. Closed in the default model.
- 2-oxobutyrate + CoA + NAD+ → CO2 + NADH + propanoyl-CoA in the cytosol. MAR08442 (EC 1.2.7.2), no gene assigned. Closed in the default model.
- 6 ATP + 6 glutamate + THF → 6 ADP + 6 H+ + 6 Pi + THF-hexaglutamate in the cytosol. MAR05392 (EC 6.3.2.17), encoded by FPGS. PMID 16859665, 2645826, 2695555, 7027025, 7142207. Closed in the default model.
- 6 H2O + THF-hexaglutamate → 6 glutamate + THF in the cytosol. MAR05393 (EC 3.4.19.9), encoded by GGH. PMID 12909365, 16859665. Closed in the default model.
- glyoxalate + H+ + NADPH ⇌ glycolate + NADP+ in the cytosol. MAR07702 (EC 1.1.1.79, 1.1.1.81), encoded by GRHPR.
- glycolate + O2 → glyoxalate + H2O2 in the cytosol. MAR07703 (EC 1.1.3.15), encoded by HAO1 or HAO2. Closed in the default model.

Genes: GLYCTK, GLYAT, GLYATL2, GLYATL1, ACADSB, PHGDH, UBAC2, PSAT1, VPS29, PSPH, SHMT1, GCAT, SARDH, PIPOX, AOC3, GRHPR, SDS, SDSL, SRR, GNMT, ALAS1, ALAS2, CPNE7, AGXT, ABHD14A-ACY1, ACY1, GATM, CKM, CKMT2, CKB, CKMT1A, CKMT1B, CHDH, ALDH7A1, BHMT2, BHMT, PDPR, DMGDH, AGXT2, DAO, SHMT2, FPGS, GGH, DLD, GCSH, AMT, GLDC, HAO1, HAO2, THNSL1